eiAC560 (shakyawar/SupplMaterial_PhD): Transport, Peroxisomal
Organism: Leishmania major strain Friedlin
10 reactions.
The model file names no subsystems; reactions are grouped by the subsystem or pathway that their identifiers have in BiGG, VMH, KEGG or MetaCyc, so a group may be only a fragment of its pathway.

1. Orn-L transport
   L Ornithine [glycosome] ⇌ L Ornithine [cytoplasm]

2. L-ribulose transport glycosomal
   L Ribulose [cytoplasm] ⇌ L Ribulose [glycosome]

3. UDPglucose glycosome transport
   UDPglucose [cytoplasm] ⇌ UDPglucose [glycosome]

4. Gthrd transport
   Reduced glutathione [cytoplasm] ⇌ Reduced glutathione [glycosome]

5. Arginine transport
   L Arginine [cytoplasm] ⇌ L Arginine [glycosome]

6. L-ribulose 5-phosphate transport glycosomal
   L Ribulose 5 phosphate [cytoplasm] ⇌ L Ribulose 5 phosphate [glycosome]

7. L-asparagine transport glycosome
   L Asparagine [cytoplasm] ⇌ L Asparagine [glycosome]

8. Phosphate peroxisomal transport via proton symport
   Phosphate [cytoplasm] + H [cytoplasm] ⇌ H [glycosome] + Phosphate [glycosome]

9. Gthox transport
   Oxidized glutathione [cytoplasm] ⇌ Oxidized glutathione [glycosome]

10. CO2 peroxisomal transport
   CO2 [cytoplasm] ⇌ CO2 [glycosome]